Bifidobacterium shunt in Ruminococcaceae bacterium D16
Subsystem of Generated by homology with MetaCyc database (JunGeng/Microbiota-D3), a genome-scale metabolic model of Ruminococcaceae bacterium D16. It holds 14 reactions and 17 genes.

- (S)-lactate + NAD+ <-> NADH + H+ + pyruvate in the system. L-lactate dehydrogenase (EC 1.1.1.27), encoded by WP_020989867.1.
- ATP + D-Glucose -> ADP + D-glucose-6-phosphate + H+ in the system. glucokinase;alpha-D-glucopyranose 6-kinase;ATP:D-glucose 6-phosphotransferase;hexokinase (EC 2.7.1.1, 2.7.1.2), encoded by WP_008981054.1 or WP_008982198.1 or WP_008982388.1.
- D-glucose-6-phosphate <-> beta-D-fructofuranose 6-phosphate in the system. phosphohexose isomerase;phosphoglucose isomerase;glucose-6-phosphate isomerase;Glucose-6-phosphate isomerase;glucose 6-phosphate isomerase (EC 5.3.1.9), encoded by WP_008982822.1 or WP_020989962.1.
- beta-D-fructofuranose 6-phosphate + phosphate -> acetyl phosphate + D-erythrose 4-phosphate + H2O in the system. fructose-6-phosphate phosphoketolase;D-fructose 6-phosphate phosphoketolase;D-fructose-6-phosphate D-erythrose-4-phosphate-lyase (adding phosphate acetyl-phosphate-forming) (EC 4.1.2.22), encoded by WP_008980547.1.
- acetate + ATP <-> acetyl phosphate + ADP in the system. acetate kinase (EC 2.7.2.1), encoded by WP_008981812.1.
- 2-phospho-D-glycerate <-> 3-phospho-D-glycerate in the system. 2,3-bisphosphoglycerate-independent phosphoglycerate mutase;2,3-bisphosphoglycerate-dependent phosphoglycerate mutase;cofactor-independent phosphoglycerate mutase (EC 5.4.2.12), encoded by WP_008981531.1.
- ATP + 3-phospho-D-glycerate <-> ADP + 3-phospho-D-glyceroyl-phosphate in the system. phosphoglycerate kinase;3-phosphoglycerate kinase (EC 2.7.2.3), encoded by WP_008981533.1.
- D-glyceraldehyde 3-phosphate + NAD+ + phosphate <-> 3-phospho-D-glyceroyl-phosphate + NADH + H+ in the system. glyceraldehyde-3-phosphate dehydrogenase;NAD-dependent glyceraldehyde-3-phosphate dehydrogenase;NAD+-dependent glyceraldehyde-3-phosphate dehydrogenase;glyceraldehyde 3-phosphate dehydrogenase (EC 1.2.1.12), encoded by WP_008982265.1.
- 2-phospho-D-glycerate <-> phosphoenolpyruvate + H2O in the system. enolase;phosphoglycerate enolase;phosphopyruvate hydratase (EC 4.2.1.11), encoded by WP_008981530.1.
- ADP + phosphoenolpyruvate + H+ -> ATP + pyruvate in the system. pyruvate kinase (EC 2.7.1.40), encoded by WP_008981394.1 or WP_008982823.1.
- Sedoheptulose7-phosphate + D-glyceraldehyde 3-phosphate <-> ribose-5-phosphate + D-xylulose 5-phosphate in the system. transketolase;sedoheptulose-7-phosphate:D-glyceraldehyde-3-phosphate glycoaldehyde transferase (EC 2.2.1.1), encoded by WP_040649041.1.
- ribose-5-phosphate <-> D-ribulose 5-phosphate in the system. ribose-5-phosphate isomerase;ribose-5-phosphate isomerase A;ribose 5-phosphate isomerase (EC 5.3.1.6), encoded by WP_008982048.1.
- D-ribulose 5-phosphate <-> D-xylulose 5-phosphate in the system. ribulose-phosphate 3-epimerase;ribulose phosphate 3-epimerase;pentose-5-phosphate 3-epimerase (EC 5.1.3.1), encoded by WP_008982412.1.
- phosphate + D-xylulose 5-phosphate -> acetyl phosphate + D-glyceraldehyde 3-phosphate + H2O in the system. xylulose-5-phosphate phosphoketolase;D-xylulose-5-phosphate D-glyceraldehyde-3-phosphate-lyase (adding phosphate acetyl-phosphate-forming);D-xylulose 5-phosphate phosphoketolase (EC 4.1.2.9), encoded by WP_008980547.1.

Genes: WP_020989867.1, WP_008981054.1, WP_008982198.1, WP_008982388.1, WP_008982265.1, WP_008980547.1, WP_008981812.1, WP_008981531.1, WP_008981530.1, WP_040649041.1, WP_008982412.1, WP_008982048.1, WP_008981533.1, WP_008982822.1, WP_020989962.1, WP_008981394.1, WP_008982823.1